D-Alanine metabolism in Methylomicrobium alcaliphilum (strain DSM 19304 / NCIMB 14124 / VKM B-2133 / 20Z)
Subsystem of Path2Models BMID000000140430, a genome-scale metabolic model of Methylomicrobium alcaliphilum (strain DSM 19304 / NCIMB 14124 / VKM B-2133 / 20Z). It holds 3 reactions and 6 genes.
The model assigns no subsystems; reactions are grouped by the KEGG pathway of their KEGG reaction, so a group may be only a fragment of its pathway. Arrows are two-way because the pipeline did not curate directions.

reaction | equation | compartment | EC | gene rule | PMID
D-alanine:D-alanine ligase (ADP-forming) | H(+) + D-alanyl-D-alanine + ADP + phosphate <=> 2 D-alanine zwitterion + ATP | intracellular | 6.3.2.4 | MEALZ_3598 or MetaCyc_GJFB_3622_MONOMER | -
D-Alanine:2-oxoglutarate aminotransferase | pyruvate + D-glutamate <=> D-alanine zwitterion + 2-oxoglutarate | intracellular | 2.6.1.21 | MEALZ_3390 or MetaCyc_GJFB_3411_MONOMER | -
alanine racemase | D-alanine zwitterion <=> L-alanine zwitterion | intracellular | 5.1.1.1 | MEALZ_2436 or MetaCyc_GJFB_2453_MONOMER | -

Genes: MEALZ_3598, MetaCyc_GJFB_3622_MONOMER, MEALZ_3390, MetaCyc_GJFB_3411_MONOMER, MEALZ_2436, MetaCyc_GJFB_2453_MONOMER